Transport, Vacuolar in Frischella perrara
Subsystem of KBase model GCF_000807275.1, a genome-scale metabolic model of Frischella perrara. It holds 3 reactions and 2 genes.
The model file names no subsystems; reactions are grouped by the subsystem or pathway that their identifiers have in BiGG, VMH, KEGG or MetaCyc, so a group may be only a fragment of its pathway.

1. H2Ot5
   H2O [cytosol] => H2O [extracellular space]

2. GLUt2
   L-Glutamate [extracellular space] + H+ [extracellular space] <=> L-Glutamate [cytosol] + H+ [cytosol]
   Genes: FPB0191_RS01545

3. L-lysine transport out via proton antiport reversible
   L-Lysine [cytosol] + H+ [extracellular space] <=> L-Lysine [extracellular space] + H+ [cytosol]
   Genes: FPB0191_RS10245

Genes: FPB0191_RS01545, FPB0191_RS10245